De Novo Triacylglycerol Biosynthesis TG(19:0/a-21:0/17:0) (SMP0033453, PW034355)

Organism: Homo sapiens
Category: Metabolic

Reactions:
1. NADH + Dihydroxyacetone phosphate + Hydrogen Ion => NAD + Glycerol 3-phosphate; enzyme: Glycerol-3-phosphate dehydrogenase [NAD(+)], cytoplasmic (GPD1)
2. Nonadecanoyl-CoA + Glycerol 3-phosphate => Coenzyme A + LPA(19:0/0:0); enzyme: Glycerol-3-phosphate acyltransferase 1, mitochondrial (GPAM)
3. Anteisoheneicosanoyl-CoA + LPA(19:0/0:0) => Coenzyme A + PA(19:0/a-21:0); enzyme: 1-acyl-sn-glycerol-3-phosphate acyltransferase alpha (AGPAT1)
4. Water + PA(19:0/a-21:0) => DG(19:0/a-21:0/0:0) + Phosphate; enzyme: Phosphatidate phosphatase LPIN1 (LPIN1)
5. DG(19:0/a-21:0/0:0) + Heptadecanoyl-CoA => Coenzyme A + TG(19:0/a-21:0/17:0); enzyme: Diacylglycerol O-acyltransferase 1 (DGAT1)

Linked pathways:
Glycolysis via Dihydroxyacetone phosphate

Proteins:
Glycerol-3-phosphate acyltransferase 1, mitochondrial (GPAM, Q9HCL2); Glycerol-3-phosphate dehydrogenase [NAD(+)], cytoplasmic (GPD1, P21695); 1-acyl-sn-glycerol-3-phosphate acyltransferase alpha (AGPAT1, Q99943); Diacylglycerol O-acyltransferase 1 (DGAT1, O75907); Phosphatidate phosphatase LPIN1 (LPIN1, Q14693)

Metabolites:
Anteisoheneicosanoyl-CoA; Coenzyme A; DG(19:0/a-21:0/0:0); Dihydroxyacetone phosphate; Glycerol 3-phosphate; Heptadecanoyl-CoA; Hydrogen Ion; LPA(19:0/0:0); NAD; NADH; Nonadecanoyl-CoA; PA(19:0/a-21:0); Phosphate; TG(19:0/a-21:0/17:0); Water

Summary:
A triglyceride (TG, triacylglycerol, TAG, or triacylglyceride) is an ester derived from glycerol and three fatty acids. Triglycerides are the main constituents of body fat in humans and other animals, as well as vegetable fat. They are also present in the blood to enable the bidirectional transference of adipose fat and blood glucose from the liver, and are a major component of human skin oils. (Wikipedia) De novo biosynthesis of triglycerides is also known as the phosphatidic acid pathway, and it is mainly associated with the liver and adipose tissue. All membrane-localized enzymes are coloured dark green in the image. First, dihydroxyacetone phosphate (or glycerone phosphate) from glycolysis is used by the cytosolic enzyme glycerol-3-phosphate dehydrogenase [NAD(+)] to synthesize sn-glycerol 3-phosphate. Second, the mitochondrial outer membrane enzyme glycerol-3-phosphate acyltransferase esterifies an acyl-group to the sn-1 position of sn-glycerol 3-phosphate to form 1-acyl-sn-glycerol 3-phosphate (lysophosphatidic acid or LPA). The next three steps are localized to the endoplasmic reticulum membrane. The enzyme 1-acyl-sn-glycerol-3-phosphate acyltransferase converts LPA into phosphatidic acid (1,2-diacyl-sn-glycerol 3-phosphate) by esterifying an acyl-group to the sn-2 position of the glycerol backbone. Next, magnesium-dependent phosphatidate phosphatase catalyzes the conversion of phosphatidic acid into diacylglycerol. Last, the enzyme diacylglycerol O-acyltransferase synthesizes triacylglycerol from diacylglycerol and a fatty acyl-CoA.

References:
PMID 18238778, PMID 21873652, PMID 16214399, PMID 8944226, PMID 24549054, PMID 7772607, PMID 14702039, PMID 17974005